Metabolite Repair in an organism or community that the file does not name
Subsystem of SRR9219851.asm1 (Gibbons-Lab/2021_microbiome_course_data), a genome-scale metabolic model of an organism or community that the file does not name. It holds 8 reactions and 2 genes.
The model file names no subsystems; reactions are grouped by the subsystem or pathway that their identifiers have in BiGG, VMH, KEGG or MetaCyc, so a group may be only a fragment of its pathway.

reaction | equation | compartment | EC | gene rule | PMID
NADHHR: NADH hydratase | H2O + NADH -> (R)-NADHX | cytosol | - | k141_38_35 (can also be spontaneous) | -
NADHXE: NADHX epimerase | Adenosine 5'-(3-{5-[(2S)-5-carbamoyl-2-hydroxy-3,4-dihydropyridin-1-yl]-5-deoxy-?-D-ribofuranosyl} dihydrogen diphosphate) <-> (R)-NADHX | cytosol | - | k141_108_1 | -
NADHHS: NADH hydratase | H2O + NADH -> Adenosine 5'-(3-{5-[(2S)-5-carbamoyl-2-hydroxy-3,4-dihydropyridin-1-yl]-5-deoxy-?-D-ribofuranosyl} dihydrogen diphosphate) | cytosol | - | k141_38_35 (can also be spontaneous) | -
NADHXD: NADHX dehydratase | ADP + Adenosine 5'-(3-{5-[(2S)-5-carbamoyl-2-hydroxy-3,4-dihydropyridin-1-yl]-5-deoxy-?-D-ribofuranosyl} dihydrogen diphosphate) -> AMP + H+ + NADH + Phosphate | cytosol | - | k141_108_1 | -
NADPHHR: NADPH hydratase | H2O + NADPH -> (R)-NADPHX | cytosol | - | k141_38_35 (can also be spontaneous) | -
NADPHXE: NADPHX epimerase | (R)-NADPHX <-> (S)-NADPHX | cytosol | - | k141_108_1 | -
NADPHXD: NADPHX dehydratase | ADP + (S)-NADPHX -> AMP + H+ + NADPH + Phosphate | cytosol | - | k141_108_1 | -
NADPHHS: NADPH hydratase | H2O + NADPH -> (S)-NADPHX | cytosol | - | k141_38_35 (can also be spontaneous) | -